Biosynthesis of vancomycin group antibiotics in Leuconostoc mesenteroides subsp. mesenteroides J18
Subsystem of Path2Models BMID000000141927, a genome-scale metabolic model of Leuconostoc mesenteroides subsp. mesenteroides J18. It holds 1 reaction and 1 gene.
The model assigns no subsystems; reactions are grouped by the KEGG pathway of their KEGG reaction, so a group may be only a fragment of its pathway. Arrows are two-way because the pipeline did not curate directions.

1. dTDPglucose 4,6-hydro-lyase, EC 4.2.1.46
   H2O + dTDP-4-dehydro-6-deoxy-alpha-D-glucose ⇌ dTDP-alpha-D-glucose  (intracellular)
   Genes: MI1_06270
   KEGG R06513